ecModel (SysBioChalmers/EnzymeConstrained_humanModels): Transport reactions (part 3 of 15)
Organism: Homo sapiens
3362 reactions and 349 genes.

- acetoacetate [cytosol] + L-lactate [extracellular] -> acetoacetate [extracellular] + L-lactate [cytosol]. (reversible), encoded by SLC16A6 or SLC16A7 or SLC16A3 or SLC16A1 or SLC16A4 or SLC16A5.
- acetoacetate [extracellular] + retinoate [cytosol] -> acetoacetate [cytosol] + retinoate [extracellular]. (reversible), encoded by SLC16A6 or SLC16A7 or SLC16A3 or SLC16A1 or SLC16A4 or SLC16A5.
- formate [cytosol] + retinoate [extracellular] -> formate [extracellular] + retinoate [cytosol]. HMR_6040, encoded by SLC16A6 or SLC16A7 or SLC16A3 or SLC16A1 or SLC16A4 or SLC16A5.
- formate [extracellular] + L-lactate [cytosol] -> formate [cytosol] + L-lactate [extracellular]. HMR_6038, encoded by SLC16A6 or SLC16A7 or SLC16A3 or SLC16A1 or SLC16A4 or SLC16A5.
- formate [cytosol] + pyruvate [extracellular] -> formate [extracellular] + pyruvate [cytosol]. HMR_6016, encoded by SLC16A6 or SLC16A7 or SLC16A3 or SLC16A1 or SLC16A4 or SLC16A5.
- butyrate [cytosol] + formate [extracellular] -> butyrate [extracellular] + formate [cytosol]. HMR_6039, encoded by SLC16A6 or SLC16A7 or SLC16A3 or SLC16A1 or SLC16A4 or SLC16A5.
- AKG [cytosol] + butyrate [extracellular] -> AKG [extracellular] + butyrate [cytosol]. HMR_6027, encoded by SLC16A6 or SLC16A7 or SLC16A3 or SLC16A1 or SLC16A4 or SLC16A5.
- AKG [extracellular] + L-lactate [cytosol] -> AKG [cytosol] + L-lactate [extracellular]. (reversible), encoded by SLC16A6 or SLC16A7 or SLC16A3 or SLC16A1 or SLC16A4 or SLC16A5.
- AKG [cytosol] + succinate [mitochondria] -> AKG [mitochondria] + succinate [cytosol]. HMR_4851, encoded by SLC25A10.
- AKG [mitochondria] + H+ [cytosol] + isocitrate [cytosol] -> AKG [cytosol] + H+ [mitochondria] + isocitrate [mitochondria]. HMR_6289, encoded by SLC25A1.
- AKG [cytosol] + malate [mitochondria] -> AKG [mitochondria] + malate [cytosol]. HMR_4852, encoded by SLC25A11.
- AKG [mitochondria] + cis-aconitate [cytosol] + H+ [cytosol] -> AKG [cytosol] + cis-aconitate [mitochondria] + H+ [mitochondria]. HMR_6293, encoded by SLC25A1.
- AKG [cytosol] + Pi [mitochondria] -> AKG [mitochondria] + Pi [cytosol]. HMR_6330, encoded by SLC25A10.
- AKG [mitochondria] + succinate [cytosol] -> AKG [cytosol] + succinate [mitochondria]. (reversible), encoded by SLC25A10.
- AKG [cytosol] + GSH [mitochondria] -> AKG [mitochondria] + GSH [cytosol]. HMR_6391, encoded by SLC25A11.
- AKG [mitochondria] + malate [cytosol] -> AKG [cytosol] + malate [mitochondria]. (reversible), encoded by SLC25A11.
- AKG [cytosol] + isocitrate [peroxisome] -> AKG [peroxisome] + isocitrate [cytosol]. HMR_0713, encoded by HIF1A.
- H+ [cytosol] + isocitrate [cytosol] + succinate [mitochondria] -> H+ [mitochondria] + isocitrate [mitochondria] + succinate [cytosol]. HMR_6290, encoded by SLC25A1.
- cis-aconitate [cytosol] + isocitrate [mitochondria] -> cis-aconitate [mitochondria] + isocitrate [cytosol]. HMR_6277, encoded by SLC25A1.
- cis-aconitate [mitochondria] + PEP [cytosol] -> cis-aconitate [cytosol] + PEP [mitochondria]. HMR_6298, encoded by SLC25A1.
- cis-aconitate [cytosol] + citrate [mitochondria] -> cis-aconitate [mitochondria] + citrate [cytosol]. HMR_6276, encoded by SLC25A1.
- AKG [cytosol] + cis-aconitate [mitochondria] -> AKG [mitochondria] + cis-aconitate [cytosol]. Mitochondrial Carrier (Mc) Tcdb:2.A.29.7.2, encoded by SLC25A1.
- AKG [mitochondria] + Pi [cytosol] -> AKG [cytosol] + Pi [mitochondria]. (reversible), encoded by SLC25A10.
- AKG [cytosol] + isocitrate [mitochondria] -> AKG [mitochondria] + isocitrate [cytosol]. Mitochondrial Carrier (Mc) Tcdb:2.A.29.7.2, encoded by SLC25A1.
- AKG [mitochondria] + GSH [cytosol] -> AKG [cytosol] + GSH [mitochondria]. (reversible), encoded by SLC25A11.
- AKG [cytosol] + citrate [mitochondria] -> AKG [mitochondria] + citrate [cytosol]. Mitochondrial Carrier (Mc) Tcdb:2.A.29.7.2, encoded by SLC25A1.
- AKG [mitochondria] + isocitrate [cytosol] -> AKG [cytosol] + isocitrate [mitochondria]. Mitochondrial Carrier (Mc) Tcdb:2.A.29.7.2 (reversible), encoded by SLC25A1.
- AKG [cytosol] + 5-hydroxytryptophol [extracellular] -> 5-hydroxytryptophol [cytosol] + AKG [extracellular]. Transport by Oat1/Oat3 into Extracellular Space, encoded by SLC22A8.
- 5-hydroxytryptophol [cytosol] + AKG [extracellular] -> AKG [cytosol] + 5-hydroxytryptophol [extracellular]. Transport by Oat1/Oat3 into Extracellular Space (reversible), encoded by SLC22A8.
- 2-hydroxybutyrate [extracellular] + AKG [cytosol] -> 2-hydroxybutyrate [cytosol] + AKG [extracellular]. (reversible), encoded by SLC16A6 or SLC16A7 or SLC16A3 or SLC16A1 or SLC16A4 or SLC16A5.
- AKG [extracellular] + butyrate [cytosol] -> AKG [cytosol] + butyrate [extracellular]. (reversible), encoded by SLC16A6 or SLC16A7 or SLC16A3 or SLC16A1 or SLC16A4 or SLC16A5.
- butyrate [extracellular] + L-lactate [cytosol] -> butyrate [cytosol] + L-lactate [extracellular]. HMR_6048, encoded by SLC16A6 or SLC16A7 or SLC16A3 or SLC16A1 or SLC16A4 or SLC16A5.
- butyrate [cytosol] + pyruvate [extracellular] -> butyrate [extracellular] + pyruvate [cytosol]. HMR_6019, encoded by SLC16A6 or SLC16A7 or SLC16A3 or SLC16A1 or SLC16A4 or SLC16A5.
- butyrate [extracellular] + H+ [extracellular] -> butyrate [cytosol] + H+ [cytosol]. Butyrate Transport via Proton Symport, Reversible, encoded by SLC16A1.
- butyrate [cytosol] + propanoate [extracellular] -> butyrate [extracellular] + propanoate [cytosol]. HMR_6043, encoded by SLC16A6 or SLC16A7 or SLC16A3 or SLC16A1 or SLC16A4 or SLC16A5.
- butyrate [extracellular] + pyruvate [cytosol] -> butyrate [cytosol] + pyruvate [extracellular]. (reversible), encoded by SLC16A6 or SLC16A7 or SLC16A3 or SLC16A1 or SLC16A4 or SLC16A5.
- butyrate [cytosol] + retinoate [extracellular] -> butyrate [extracellular] + retinoate [cytosol]. HMR_6051, encoded by SLC16A6 or SLC16A7 or SLC16A3 or SLC16A1 or SLC16A4 or SLC16A5.
- butyrate [extracellular] + formate [cytosol] -> butyrate [cytosol] + formate [extracellular]. (reversible), encoded by SLC16A6 or SLC16A7 or SLC16A3 or SLC16A1 or SLC16A4 or SLC16A5.
- butyrate [cytosol] + H+ [cytosol] -> H+ [mitochondria] + butyrate [mitochondria]. Butyrate Mitochondrial Transport via Proton Symport, Reversible, encoded by SLC16A1.
- H+ [mitochondria] + butyrate [mitochondria] -> butyrate [cytosol] + H+ [cytosol]. Butyrate Mitochondrial Transport via Proton Symport, Reversible (reversible), encoded by SLC16A1.
- acetoacetate [extracellular] + butyrate [cytosol] -> acetoacetate [cytosol] + butyrate [extracellular]. (reversible), encoded by SLC16A6 or SLC16A7 or SLC16A3 or SLC16A1 or SLC16A4 or SLC16A5.
- butyrate [extracellular] + propanoate [cytosol] -> butyrate [cytosol] + propanoate [extracellular]. (reversible), encoded by SLC16A6 or SLC16A7 or SLC16A3 or SLC16A1 or SLC16A4 or SLC16A5.
- butyrate [cytosol] + L-lactate [extracellular] -> butyrate [extracellular] + L-lactate [cytosol]. (reversible), encoded by SLC16A6 or SLC16A7 or SLC16A3 or SLC16A1 or SLC16A4 or SLC16A5.
- butyrate [extracellular] + retinoate [cytosol] -> butyrate [cytosol] + retinoate [extracellular]. (reversible), encoded by SLC16A6 or SLC16A7 or SLC16A3 or SLC16A1 or SLC16A4 or SLC16A5.
- butyrate [cytosol] + H+ [cytosol] -> butyrate [extracellular] + H+ [extracellular]. Butyrate Transport via Proton Symport, Reversible (reversible), encoded by SLC16A1.
- butyrate -> pmet_HMR_0155 in the extracellular. (arm), encoded by FABP3 or SLC27A1 or FABP5 or SLC27A4 or FABP4.
- pmet_HMR_0155 [extracellular] + 6.342e-06 prot_P05413 [extracellular] -> butyrate [cytosol]. (No1), encoded by FABP3.
- butyrate -> pmet_HMR_0155_REV in the cytosol. (reversible) (arm), encoded by FABP3 or SLC27A1 or FABP5 or SLC27A4 or FABP4.
- 6.342e-06 prot_P05413 [extracellular] + pmet_HMR_0155_REV [cytosol] -> butyrate [extracellular]. (reversible) (No1), encoded by FABP3.
- 6.342e-06 prot_Q6PCB7 [extracellular] + pmet_HMR_0155_REV [cytosol] -> butyrate [extracellular]. (reversible) (No2), encoded by SLC27A1.
- 6.342e-06 prot_Q01469 [extracellular] + pmet_HMR_0155_REV [cytosol] -> butyrate [extracellular]. (reversible) (No3), encoded by FABP5.
- 6.342e-06 prot_Q6P1M0 [extracellular] + pmet_HMR_0155_REV [cytosol] -> butyrate [extracellular]. (reversible) (No4), encoded by SLC27A4.
- 6.342e-06 prot_P15090 [extracellular] + pmet_HMR_0155_REV [cytosol] -> butyrate [extracellular]. (reversible) (No5), encoded by FABP4.
- 6.342e-06 prot_Q6PCB7 [extracellular] + pmet_HMR_0155 [extracellular] -> butyrate [cytosol]. (No2), encoded by SLC27A1.
- pmet_HMR_0155 [extracellular] + 6.342e-06 prot_Q01469 [extracellular] -> butyrate [cytosol]. (No3), encoded by FABP5.
- 6.342e-06 prot_Q6P1M0 [extracellular] + pmet_HMR_0155 [extracellular] -> butyrate [cytosol]. (No4), encoded by SLC27A4.
- pmet_HMR_0155 [extracellular] + 6.342e-06 prot_P15090 [extracellular] -> butyrate [cytosol]. (No5), encoded by FABP4.
- propanoate [cytosol] + retinoate [extracellular] -> propanoate [extracellular] + retinoate [cytosol]. HMR_6044, encoded by SLC16A6 or SLC16A7 or SLC16A3 or SLC16A1 or SLC16A4 or SLC16A5.
- formate [cytosol] + propanoate [extracellular] -> formate [extracellular] + propanoate [cytosol]. HMR_6037, encoded by SLC16A6 or SLC16A7 or SLC16A3 or SLC16A1 or SLC16A4 or SLC16A5.
- formate [extracellular] + pyruvate [cytosol] -> formate [cytosol] + pyruvate [extracellular]. (reversible), encoded by SLC16A6 or SLC16A7 or SLC16A3 or SLC16A1 or SLC16A4 or SLC16A5.
- 2 chloride [extracellular] + formate [cytosol] -> 2 chloride [cytosol] + formate [extracellular]. HMR_8670, encoded by SLC26A6.
- chloride [cytosol] + K+ [cytosol] -> chloride [extracellular] + K+ [extracellular]. HMR_5990, encoded by SLC12A7 or SLC12A4 or SLC12A5 or SLC12A6.
- 2 chloride [extracellular] + K+ [extracellular] + Na+ [extracellular] -> 2 chloride [cytosol] + K+ [cytosol] + Na+ [cytosol]. HMR_4956, encoded by SLC12A2.
- chloride [cytosol] + H+ [cytosol] + HCO3- [extracellular] + Na+ [extracellular] -> chloride [extracellular] + H+ [extracellular] + HCO3- [cytosol] + Na+ [cytosol]. Bicarbonate Transport (HCl/ (Hcl/NaHCO3 Exchange), encoded by SLC4A8.
- chloride [extracellular] + 2 Na+ [extracellular] + taurine [extracellular] -> chloride [cytosol] + 2 Na+ [cytosol] + taurine [cytosol]. HMR_5454, encoded by SLC6A6.
- chloride [extracellular] + HCO3- [cytosol] -> chloride [cytosol] + HCO3- [extracellular]. HMR_6525, encoded by CELSR3 or SLC4A3 or SLC4A2.
- 3alpha,12alpha-dihydroxy-5beta-cholanate [cytosol] + HCO3- [extracellular] -> HCO3- [cytosol] + 3alpha,12alpha-dihydroxy-5beta-cholanate [extracellular]. Transport of Deoxycholate, Antiport with Bicarbonate, no gene assigned.
- HCO3- [cytosol] + 3alpha,12alpha-dihydroxy-5beta-cholanate [extracellular] -> 3alpha,12alpha-dihydroxy-5beta-cholanate [cytosol] + HCO3- [extracellular]. Transport of Deoxycholate, Antiport with Bicarbonate (reversible), no gene assigned.
- 3alpha,12alpha-dihydroxy-5beta-cholanate [cytosol] + ATP [cytosol] + H2O [cytosol] -> ADP [cytosol] + H+ [cytosol] + Pi [cytosol] + 3alpha,12alpha-dihydroxy-5beta-cholanate [extracellular]. Transport of Deoxycholate, encoded by ABCC3.
- HCO3- [extracellular] + taurodeoxycholate [cytosol] -> HCO3- [cytosol] + taurodeoxycholate [extracellular]. Transport of Taurodeoxycholate, Antiport with Bicarbonate, no gene assigned.
- HCO3- [cytosol] + taurocholate [extracellular] -> HCO3- [extracellular] + taurocholate [cytosol]. HMR_1878, encoded by SLCO4A1.
- HCO3- [extracellular] + 5beta-cholestane-3alpha,7alpha,12alpha,24s,25-pentol [cytosol] -> HCO3- [cytosol] + 5beta-cholestane-3alpha,7alpha,12alpha,24s,25-pentol [extracellular]. Transport of 5Beta-Cholestane-3Alpha, 7Alpha, 12Alpha, 24S, 25-Pentol, Atiport with Bicarbonate, no gene assigned.
- HCO3- [cytosol] + 5beta-cholestane-3alpha,7alpha,12alpha,24s,25-pentol [extracellular] -> HCO3- [extracellular] + 5beta-cholestane-3alpha,7alpha,12alpha,24s,25-pentol [cytosol]. Transport of 5Beta-Cholestane-3Alpha, 7Alpha, 12Alpha, 24S, 25-Pentol, Atiport with Bicarbonate (reversible), no gene assigned.
- ATP [cytosol] + H2O [cytosol] + 5beta-cholestane-3alpha,7alpha,12alpha,24s,25-pentol [cytosol] -> ADP [cytosol] + H+ [cytosol] + Pi [cytosol] + 5beta-cholestane-3alpha,7alpha,12alpha,24s,25-pentol [extracellular]. Transport of 5Beta-Cholestane-3Alpha, 7Alpha, 12Alpha, 24S, 25-Pentol, Active Transport, encoded by ABCC3.
- HCO3- [extracellular] + serotonin [cytosol] + S-glutathionyl-2-4-dinitrobenzene [extracellular] -> HCO3- [cytosol] + serotonin [extracellular] + S-glutathionyl-2-4-dinitrobenzene [cytosol]. (reversible), encoded by SLCO1A2.
- HCO3- [cytosol] + serotonin [extracellular] + S-glutathionyl-2-4-dinitrobenzene [cytosol] -> HCO3- [extracellular] + serotonin [cytosol] + S-glutathionyl-2-4-dinitrobenzene [extracellular]. HMR_1902, encoded by SLCO1A2.
- acetylcholine [cytosol] + glutathionyl-leukotriene C4 [extracellular] + HCO3- [extracellular] -> acetylcholine [extracellular] + glutathionyl-leukotriene C4 [cytosol] + HCO3- [cytosol]. (reversible), encoded by SLCO1A2.
- acetylcholine [extracellular] + glutathionyl-leukotriene C4 [cytosol] + HCO3- [cytosol] -> acetylcholine [cytosol] + glutathionyl-leukotriene C4 [extracellular] + HCO3- [extracellular]. HMR_1904, encoded by SLCO1A2.
- acetylcholine [cytosol] -> acetylcholine [extracellular]. HMR_6245, encoded by SLC22A3 or SLC22A1.
- acetylcholine [extracellular] -> acetylcholine [cytosol]. (reversible), encoded by SLC22A3 or SLC22A1.
- glycoursodeoxycholate [cytosol] + GSH [extracellular] + HCO3- [extracellular] -> glycoursodeoxycholate [extracellular] + GSH [cytosol] + HCO3- [cytosol]. (reversible), encoded by SLCO1A2 and SLCO1B3.
- glycoursodeoxycholate [extracellular] + GSH [cytosol] + HCO3- [cytosol] -> glycoursodeoxycholate [cytosol] + GSH [extracellular] + HCO3- [extracellular]. HMR_6065, encoded by SLCO1A2 and SLCO1B3.
- HCO3- [extracellular] + lithocholate [cytosol] + S-glutathionyl-ethacrynic acid [extracellular] -> HCO3- [cytosol] + lithocholate [extracellular] + S-glutathionyl-ethacrynic acid [cytosol]. (reversible), encoded by SLCO1A2 and SLCO1B3.
- HCO3- [cytosol] + sulfate [extracellular] -> HCO3- [extracellular] + sulfate [cytosol]. HMR_1914, encoded by SLC26A1 or SLC26A2 or SLC26A11.
- HCO3- [extracellular] + S-glutathionyl-ethacrynic acid [extracellular] + tauroursodeoxycholate [cytosol] -> HCO3- [cytosol] + S-glutathionyl-ethacrynic acid [cytosol] + tauroursodeoxycholate [extracellular]. (reversible), encoded by SLCO1A2 and SLCO1B3.
- 2 HCO3- [cytosol] + sulfate [extracellular] -> 2 HCO3- [extracellular] + sulfate [cytosol]. HMR_4946, encoded by SLC26A1 or SLC26A2 or SLC26A11.
- HCO3- [extracellular] + S-glutathionyl-ethacrynic acid [extracellular] + sulfotaurolithocholate [cytosol] -> HCO3- [cytosol] + S-glutathionyl-ethacrynic acid [cytosol] + sulfotaurolithocholate [extracellular]. (reversible), encoded by SLCO1A2 and SLCO1B3.
- HCO3- [cytosol] + Na+ [cytosol] -> HCO3- [extracellular] + Na+ [extracellular]. HMR_5432, encoded by SLC4A7.
- HCO3- [extracellular] + S-glutathionyl-ethacrynic acid [extracellular] + sulfochenodeoxycholate [cytosol] -> HCO3- [cytosol] + S-glutathionyl-ethacrynic acid [cytosol] + sulfochenodeoxycholate [extracellular]. (reversible), encoded by SLCO1A2 and SLCO1B3.
- HCO3- [cytosol] + 2 Na+ [cytosol] -> HCO3- [extracellular] + 2 Na+ [extracellular]. HMR_5448, encoded by SLC4A4.
- HCO3- [extracellular] + 12-Dehydrocholic acid; 12-Oxodeoxycholic acid; 12oxo-3alpha,7alpha-Dihydroxy-5beta-cholan-24-oic acid [cytosol] -> HCO3- [cytosol] + 12-Dehydrocholic acid; 12-Oxodeoxycholic acid; 12oxo-3alpha,7alpha-Dihydroxy-5beta-cholan-24-oic acid [extracellular]. 12-Dehydrocholic acid transport via bicarbonate countertransport (reversible), encoded by SLC51A.
- HCO3- [cytosol] + 12-Dehydrocholic acid; 12-Oxodeoxycholic acid; 12oxo-3alpha,7alpha-Dihydroxy-5beta-cholan-24-oic acid [extracellular] -> HCO3- [extracellular] + 12-Dehydrocholic acid; 12-Oxodeoxycholic acid; 12oxo-3alpha,7alpha-Dihydroxy-5beta-cholan-24-oic acid [cytosol]. 12-Dehydrocholic acid transport via bicarbonate countertransport, encoded by SLC51A.
- ATP [cytosol] + H2O [cytosol] + 12-Dehydrocholic acid; 12-Oxodeoxycholic acid; 12oxo-3alpha,7alpha-Dihydroxy-5beta-cholan-24-oic acid [cytosol] -> ADP [cytosol] + H+ [cytosol] + Pi [cytosol] + 12-Dehydrocholic acid; 12-Oxodeoxycholic acid; 12oxo-3alpha,7alpha-Dihydroxy-5beta-cholan-24-oic acid [extracellular]. 12-Dehydrocholic acid ABC bile acid transporter, encoded by ABCC3 or ABCC4.
- HCO3- [extracellular] + 3-Dehydrochenodeoxychollyc acid; 7oxo-3alpha-hydroxy-5beta-cholan-24-oic acid [cytosol] -> HCO3- [cytosol] + 3-Dehydrochenodeoxychollyc acid; 7oxo-3alpha-hydroxy-5beta-cholan-24-oic acid [extracellular]. 3-Dehydrochenodeoxycholic acid transport via bicarbonate countertransport (reversible), encoded by SLC51A.
- HCO3- [cytosol] + 3-Dehydrochenodeoxychollyc acid; 7oxo-3alpha-hydroxy-5beta-cholan-24-oic acid [extracellular] -> HCO3- [extracellular] + 3-Dehydrochenodeoxychollyc acid; 7oxo-3alpha-hydroxy-5beta-cholan-24-oic acid [cytosol]. 3-Dehydrochenodeoxycholic acid transport via bicarbonate countertransport, encoded by SLC51A.
- ATP [cytosol] + H2O [cytosol] + 3-Dehydrochenodeoxychollyc acid; 7oxo-3alpha-hydroxy-5beta-cholan-24-oic acid [cytosol] -> ADP [cytosol] + H+ [cytosol] + Pi [cytosol] + 3-Dehydrochenodeoxychollyc acid; 7oxo-3alpha-hydroxy-5beta-cholan-24-oic acid [extracellular]. 3-Dehydrochenodeoxycholic acid ABC bile acid transporter, encoded by ABCC3 or ABCC4.
- HCO3- [extracellular] + 3-Dehydrocholic acid; 3oxo-7alpha,12alpha-Dihydroxy-5beta-cholan-24-oic acid [cytosol] -> HCO3- [cytosol] + 3-Dehydrocholic acid; 3oxo-7alpha,12alpha-Dihydroxy-5beta-cholan-24-oic acid [extracellular]. 3-Dehydrocholic acid  transport via bicarbonate countertransport (reversible), encoded by SLC51A.
- HCO3- [cytosol] + 3-Dehydrocholic acid; 3oxo-7alpha,12alpha-Dihydroxy-5beta-cholan-24-oic acid [extracellular] -> HCO3- [extracellular] + 3-Dehydrocholic acid; 3oxo-7alpha,12alpha-Dihydroxy-5beta-cholan-24-oic acid [cytosol]. 3-Dehydrocholic acid  transport via bicarbonate countertransport, encoded by SLC51A.
- ATP [cytosol] + H2O [cytosol] + 3-Dehydrocholic acid; 3oxo-7alpha,12alpha-Dihydroxy-5beta-cholan-24-oic acid [cytosol] -> ADP [cytosol] + H+ [cytosol] + Pi [cytosol] + 3-Dehydrocholic acid; 3oxo-7alpha,12alpha-Dihydroxy-5beta-cholan-24-oic acid [extracellular]. 3-Dehydrocholic acid  ABC bile acid transporter, encoded by ABCC3 or ABCC4.
- HCO3- [extracellular] + 3-dehydro-Deoxycholate [cytosol] -> HCO3- [cytosol] + 3-dehydro-Deoxycholate [extracellular]. 3-dehydro-deoxycholic acid transport via bicarbonate countertransport (reversible), encoded by SLC51A.
- HCO3- [cytosol] + 3-dehydro-Deoxycholate [extracellular] -> HCO3- [extracellular] + 3-dehydro-Deoxycholate [cytosol]. 3-dehydro-deoxycholic acid transport via bicarbonate countertransport, encoded by SLC51A.
- ATP [cytosol] + H2O [cytosol] + 3-dehydro-Deoxycholate [cytosol] -> ADP [cytosol] + H+ [cytosol] + Pi [cytosol] + 3-dehydro-Deoxycholate [extracellular]. 3-dehydro-deoxycholic acid ABC bile acid transporter, encoded by ABCC3.
- HCO3- [extracellular] + 3-dehydro-Lithocholate [cytosol] -> HCO3- [cytosol] + 3-dehydro-Lithocholate [extracellular]. 3-dehydro-lithocholic acid transport via bicarbonate countertransport (reversible), encoded by SLC51A.
- HCO3- [cytosol] + 3-dehydro-Lithocholate [extracellular] -> HCO3- [extracellular] + 3-dehydro-Lithocholate [cytosol]. 3-dehydro-lithocholic acid transport via bicarbonate countertransport, encoded by SLC51A.
- ATP [cytosol] + H2O [cytosol] + 3-dehydro-Lithocholate [cytosol] -> ADP [cytosol] + H+ [cytosol] + Pi [cytosol] + 3-dehydro-Lithocholate [extracellular]. 3-dehydro-lithocholic acid ABC bile acid transporter, encoded by ABCC3.
- HCO3- [extracellular] + 7-Dehydrochenodeoxycholic acid; 7oxo-3alpha-hydroxy-5beta-cholan-24-oic acid [cytosol] -> HCO3- [cytosol] + 7-Dehydrochenodeoxycholic acid; 7oxo-3alpha-hydroxy-5beta-cholan-24-oic acid [extracellular]. 7-Dehydrochenodeoxycholic acid transport via bicarbonate countertransport (reversible), encoded by SLC51A.
- HCO3- [cytosol] + 7-Dehydrochenodeoxycholic acid; 7oxo-3alpha-hydroxy-5beta-cholan-24-oic acid [extracellular] -> HCO3- [extracellular] + 7-Dehydrochenodeoxycholic acid; 7oxo-3alpha-hydroxy-5beta-cholan-24-oic acid [cytosol]. 7-Dehydrochenodeoxycholic acid transport via bicarbonate countertransport, encoded by SLC51A.
- ATP [cytosol] + H2O [cytosol] + 7-Dehydrochenodeoxycholic acid; 7oxo-3alpha-hydroxy-5beta-cholan-24-oic acid [cytosol] -> ADP [cytosol] + H+ [cytosol] + Pi [cytosol] + 7-Dehydrochenodeoxycholic acid; 7oxo-3alpha-hydroxy-5beta-cholan-24-oic acid [extracellular]. 7-Dehydrochenodeoxycholic acid ABC bile acid transporter, encoded by ABCC3 or ABCC4.
- HCO3- [extracellular] + 7-Dehydrocholic acid; 7-Oxodeoxycholic acid; 7oxo-3alpha,12alpha-Dihydroxy-5beta-cholan-24-oic acid [cytosol] -> HCO3- [cytosol] + 7-Dehydrocholic acid; 7-Oxodeoxycholic acid; 7oxo-3alpha,12alpha-Dihydroxy-5beta-cholan-24-oic acid [extracellular]. 7-Dehydrocholic acid transport via bicarbonate countertransport (reversible), encoded by SLC51A.
- HCO3- [cytosol] + 7-Dehydrocholic acid; 7-Oxodeoxycholic acid; 7oxo-3alpha,12alpha-Dihydroxy-5beta-cholan-24-oic acid [extracellular] -> HCO3- [extracellular] + 7-Dehydrocholic acid; 7-Oxodeoxycholic acid; 7oxo-3alpha,12alpha-Dihydroxy-5beta-cholan-24-oic acid [cytosol]. 7-Dehydrocholic acid transport via bicarbonate countertransport, encoded by SLC51A.
- ATP [cytosol] + H2O [cytosol] + 7-Dehydrocholic acid; 7-Oxodeoxycholic acid; 7oxo-3alpha,12alpha-Dihydroxy-5beta-cholan-24-oic acid [cytosol] -> ADP [cytosol] + H+ [cytosol] + Pi [cytosol] + 7-Dehydrocholic acid; 7-Oxodeoxycholic acid; 7oxo-3alpha,12alpha-Dihydroxy-5beta-cholan-24-oic acid [extracellular]. 7-Dehydrocholic acid ABC bile acid transporter, encoded by ABCC3 or ABCC4.
- HCO3- [extracellular] + Cholic acid 3-sulfate [cytosol] -> HCO3- [cytosol] + Cholic acid 3-sulfate [extracellular]. Cholic acid 3-sulfate transport via bicarbonate countertransport (reversible), encoded by SLCO1B3.
- HCO3- [cytosol] + Cholic acid 3-sulfate [extracellular] -> HCO3- [extracellular] + Cholic acid 3-sulfate [cytosol]. Cholic acid 3-sulfate transport via bicarbonate countertransport, encoded by SLCO1B3.
- ATP [cytosol] + H2O [cytosol] + Cholic acid 3-sulfate [cytosol] -> ADP [cytosol] + H+ [cytosol] + Pi [cytosol] + Cholic acid 3-sulfate [extracellular]. Cholic acid 3-sulfate ABC bile acid transporter, encoded by ABCC3 or ABCG2 or ABCC4.
- HCO3- [extracellular] + Coprostanol [cytosol] -> HCO3- [cytosol] + Coprostanol [extracellular]. Coprostanol transport via bicarbonate countertransport (reversible), encoded by SLC51A.
- HCO3- [cytosol] + Coprostanol [extracellular] -> HCO3- [extracellular] + Coprostanol [cytosol]. Coprostanol transport via bicarbonate countertransport, encoded by SLC51A.
- ATP [cytosol] + H2O [cytosol] + Coprostanol [cytosol] -> ADP [cytosol] + H+ [cytosol] + Pi [cytosol] + Coprostanol [extracellular]. Coprostanol ABC bile acid transporter, encoded by ABCC3 or ABCC4.
- HCO3- [extracellular] + Deoxycholic acid 3-sulfate [cytosol] -> HCO3- [cytosol] + Deoxycholic acid 3-sulfate [extracellular]. Deoxycholic acid 3-sulfate transport via bicarbonate countertransport (reversible), encoded by SLCO1B3.
- HCO3- [cytosol] + Deoxycholic acid 3-sulfate [extracellular] -> HCO3- [extracellular] + Deoxycholic acid 3-sulfate [cytosol]. Deoxycholic acid 3-sulfate transport via bicarbonate countertransport, encoded by SLCO1B3.
- ATP [cytosol] + H2O [cytosol] + Deoxycholic acid 3-sulfate [cytosol] -> ADP [cytosol] + H+ [cytosol] + Pi [cytosol] + Deoxycholic acid 3-sulfate [extracellular]. Deoxycholic acid 3-sulfate ABC bile acid transporter, encoded by ABCC3 or ABCG2 or ABCC4.
- HCO3- [extracellular] + Glycocholic acid 3-sulfate [cytosol] -> HCO3- [cytosol] + Glycocholic acid 3-sulfate [extracellular]. Glycocholic acid 3-sulfate transport via bicarbonate countertransport (reversible), encoded by SLCO1B3.
- HCO3- [cytosol] + Glycocholic acid 3-sulfate [extracellular] -> HCO3- [extracellular] + Glycocholic acid 3-sulfate [cytosol]. Glycocholic acid 3-sulfate transport via bicarbonate countertransport, encoded by SLCO1B3.
- ATP [cytosol] + H2O [cytosol] + Glycocholic acid 3-sulfate [cytosol] -> ADP [cytosol] + H+ [cytosol] + Pi [cytosol] + Glycocholic acid 3-sulfate [extracellular]. Glycocholic acid 3-sulfate ABC bile acid transporter, encoded by ABCC3 or ABCG2 or ABCC4.
- HCO3- [extracellular] + Glycochenodeoxycholic acid 3-sulfate [cytosol] -> HCO3- [cytosol] + Glycochenodeoxycholic acid 3-sulfate [extracellular]. Glycochenodeoxycholic acid 3-sulfate via bicarbonate countertransport (reversible), encoded by SLCO1B3.
- HCO3- [cytosol] + Glycochenodeoxycholic acid 3-sulfate [extracellular] -> HCO3- [extracellular] + Glycochenodeoxycholic acid 3-sulfate [cytosol]. Glycochenodeoxycholic acid 3-sulfate via bicarbonate countertransport, encoded by SLCO1B3.
- ATP [cytosol] + H2O [cytosol] + Glycochenodeoxycholic acid 3-sulfate [cytosol] -> ADP [cytosol] + H+ [cytosol] + Pi [cytosol] + Glycochenodeoxycholic acid 3-sulfate [extracellular]. Glycochenodeoxycholic acid 3-sulfate ABC bile acid transporter, encoded by ABCC3 or ABCG2 or ABCC4.
- HCO3- [extracellular] + Glycodeoxycholic acid 3-sulfate [cytosol] -> HCO3- [cytosol] + Glycodeoxycholic acid 3-sulfate [extracellular]. Glycodeoxycholic acid 3-sulfate via bicarbonate countertransport (reversible), encoded by SLCO1B3.
- HCO3- [cytosol] + Glycodeoxycholic acid 3-sulfate [extracellular] -> HCO3- [extracellular] + Glycodeoxycholic acid 3-sulfate [cytosol]. Glycodeoxycholic acid 3-sulfate via bicarbonate countertransport, encoded by SLCO1B3.
- ATP [cytosol] + H2O [cytosol] + Glycodeoxycholic acid 3-sulfate [cytosol] -> ADP [cytosol] + H+ [cytosol] + Pi [cytosol] + Glycodeoxycholic acid 3-sulfate [extracellular]. Glycodeoxycholic acid 3-sulfate ABC bile acid transporter, encoded by ABCC3 or ABCG2 or ABCC4.
- HCO3- [extracellular] + Glycoursodeoxycholic acid 3-sulfate [cytosol] -> HCO3- [cytosol] + Glycoursodeoxycholic acid 3-sulfate [extracellular]. Glycoursodeoxycholic acid 3-sulfate via bicarbonate countertransport (reversible), encoded by SLCO1B3.
- HCO3- [cytosol] + Glycoursodeoxycholic acid 3-sulfate [extracellular] -> HCO3- [extracellular] + Glycoursodeoxycholic acid 3-sulfate [cytosol]. Glycoursodeoxycholic acid 3-sulfate via bicarbonate countertransport, encoded by SLCO1B3.
- ATP [cytosol] + H2O [cytosol] + Glycoursodeoxycholic acid 3-sulfate [cytosol] -> ADP [cytosol] + H+ [cytosol] + Pi [cytosol] + Glycoursodeoxycholic acid 3-sulfate [extracellular]. Glycoursodeoxycholic acid 3-sulfate ABC bile acid transporter, encoded by ABCC3 or ABCG2 or ABCC4.
- HCO3- [extracellular] + Hyocholic acid; gamma-Muricholate [cytosol] -> HCO3- [cytosol] + Hyocholic acid; gamma-Muricholate [extracellular]. hyocholic acid transport via bicarbonate countertransport (reversible), encoded by SLC51A.
- HCO3- [cytosol] + Hyocholic acid; gamma-Muricholate [extracellular] -> HCO3- [extracellular] + Hyocholic acid; gamma-Muricholate [cytosol]. hyocholic acid transport via bicarbonate countertransport, encoded by SLC51A.
- ATP [cytosol] + H2O [cytosol] + Hyocholic acid; gamma-Muricholate [cytosol] -> ADP [cytosol] + H+ [cytosol] + Pi [cytosol] + Hyocholic acid; gamma-Muricholate [extracellular]. hyocholic acid ABC bile acid transporter, encoded by ABCC3.
- Hyocholic acid; gamma-Muricholate [cytosol] -> Hyocholic acid; gamma-Muricholate [endoplasmic reticulum]. Bile salt transport (hyocholic acid), no gene assigned.
- Hyocholic acid; gamma-Muricholate [endoplasmic reticulum] -> Hyocholic acid; gamma-Muricholate [cytosol]. Bile salt transport (hyocholic acid) (reversible), no gene assigned.
- HCO3- [extracellular] + Isochenodeoxycholic acid; 3beta,7alpha-Dihydroxy-5beta-cholanic acid [cytosol] -> HCO3- [cytosol] + Isochenodeoxycholic acid; 3beta,7alpha-Dihydroxy-5beta-cholanic acid [extracellular]. Isochenodeoxycholic acid transport via bicarbonate countertransport (reversible), encoded by SLC51A.
- HCO3- [cytosol] + Isochenodeoxycholic acid; 3beta,7alpha-Dihydroxy-5beta-cholanic acid [extracellular] -> HCO3- [extracellular] + Isochenodeoxycholic acid; 3beta,7alpha-Dihydroxy-5beta-cholanic acid [cytosol]. Isochenodeoxycholic acid transport via bicarbonate countertransport, encoded by SLC51A.
- ATP [cytosol] + H2O [cytosol] + Isochenodeoxycholic acid; 3beta,7alpha-Dihydroxy-5beta-cholanic acid [cytosol] -> ADP [cytosol] + H+ [cytosol] + Pi [cytosol] + Isochenodeoxycholic acid; 3beta,7alpha-Dihydroxy-5beta-cholanic acid [extracellular]. Isochenodeoxycholic acid ABC bile acid transporter, encoded by ABCC3 or ABCC4.
- HCO3- [extracellular] + Isochenodeoxycholic acid; 3beta,7alpha,12alpha-Trihydroxy-5beta-cholanic acid [cytosol] -> HCO3- [cytosol] + Isochenodeoxycholic acid; 3beta,7alpha,12alpha-Trihydroxy-5beta-cholanic acid [extracellular]. Isocholic acid transport via bicarbonate countertransport (reversible), encoded by SLC51A.
- HCO3- [cytosol] + Isochenodeoxycholic acid; 3beta,7alpha,12alpha-Trihydroxy-5beta-cholanic acid [extracellular] -> HCO3- [extracellular] + Isochenodeoxycholic acid; 3beta,7alpha,12alpha-Trihydroxy-5beta-cholanic acid [cytosol]. Isocholic acid transport via bicarbonate countertransport, encoded by SLC51A.
- ATP [cytosol] + H2O [cytosol] + Isochenodeoxycholic acid; 3beta,7alpha,12alpha-Trihydroxy-5beta-cholanic acid [cytosol] -> ADP [cytosol] + H+ [cytosol] + Pi [cytosol] + Isochenodeoxycholic acid; 3beta,7alpha,12alpha-Trihydroxy-5beta-cholanic acid [extracellular]. Isocholic acid ABC bile acid transporter, encoded by ABCC3 or ABCC4.
- HCO3- [extracellular] + Lithocholic acid 3-sulfate [cytosol] -> HCO3- [cytosol] + Lithocholic acid 3-sulfate [extracellular]. Lithocholic acid 3-sulfate transport via bicarbonate countertransport (reversible), encoded by SLCO1B3.
- HCO3- [cytosol] + Lithocholic acid 3-sulfate [extracellular] -> HCO3- [extracellular] + Lithocholic acid 3-sulfate [cytosol]. Lithocholic acid 3-sulfate transport via bicarbonate countertransport, encoded by SLCO1B3.
- ATP [cytosol] + H2O [cytosol] + Lithocholic acid 3-sulfate [cytosol] -> ADP [cytosol] + H+ [cytosol] + Pi [cytosol] + Lithocholic acid 3-sulfate [extracellular]. Lithocholic acid 3-sulfate ABC bile acid transporter, encoded by ABCC3 or ABCG2 or ABCC4.
- HCO3- [extracellular] + Taurocholic acid 3-sulfate [cytosol] -> HCO3- [cytosol] + Taurocholic acid 3-sulfate [extracellular]. Taurocholic acid 3-sulfate transport via bicarbonate countertransport (reversible), encoded by SLCO1B3.
- HCO3- [cytosol] + lithocholate [extracellular] + S-glutathionyl-ethacrynic acid [cytosol] -> HCO3- [extracellular] + lithocholate [cytosol] + S-glutathionyl-ethacrynic acid [extracellular]. HMR_6070, encoded by SLCO1A2 and SLCO1B3.
- HCO3- [extracellular] + Taurochenodeoxycholic acid 3-sulfate [cytosol] -> HCO3- [cytosol] + Taurochenodeoxycholic acid 3-sulfate [extracellular]. Taurochenodeoxycholic acid 3-sulfate transport via bicarbonate countertransport (reversible), encoded by SLCO1B3.
- HCO3- [cytosol] + S-glutathionyl-ethacrynic acid [cytosol] + tauroursodeoxycholate [extracellular] -> HCO3- [extracellular] + S-glutathionyl-ethacrynic acid [extracellular] + tauroursodeoxycholate [cytosol]. HMR_6082, encoded by SLCO1A2 and SLCO1B3.
- HCO3- [extracellular] + Taurodeoxycholic acid 3-sulfate [cytosol] -> HCO3- [cytosol] + Taurodeoxycholic acid 3-sulfate [extracellular]. Taurodeoxycholic acid 3-sulfate transport via bicarbonate countertransport (reversible), encoded by SLCO1B3.
- HCO3- [cytosol] + S-glutathionyl-ethacrynic acid [cytosol] + sulfotaurolithocholate [extracellular] -> HCO3- [extracellular] + S-glutathionyl-ethacrynic acid [extracellular] + sulfotaurolithocholate [cytosol]. HMR_6091, encoded by SLCO1A2 and SLCO1B3.
- HCO3- [extracellular] + Taurohyocholic acid; N-(3alpha,6alpha,7alpha-Trihydroxy-5beta-cholan-24-oyl)taurine [cytosol] -> HCO3- [cytosol] + Taurohyocholic acid; N-(3alpha,6alpha,7alpha-Trihydroxy-5beta-cholan-24-oyl)taurine [extracellular]. taurohyocholic acid transport via bicarbonate countertransport (reversible), encoded by SLC51A.
- HCO3- [cytosol] + S-glutathionyl-ethacrynic acid [cytosol] + sulfochenodeoxycholate [extracellular] -> HCO3- [extracellular] + S-glutathionyl-ethacrynic acid [extracellular] + sulfochenodeoxycholate [cytosol]. HMR_6094, encoded by SLCO1A2 and SLCO1B3.
- HCO3- [extracellular] + Tauroursodeoxycholic acid 3-sulfate [cytosol] -> HCO3- [cytosol] + Tauroursodeoxycholic acid 3-sulfate [extracellular]. Tauroursodeoxycholic acid 3-sulfate transport via bicarbonate countertransport (reversible), encoded by SLCO1B3.
- HCO3- [cytosol] + thyroxine [extracellular] -> HCO3- [extracellular] + thyroxine [cytosol]. HMR_6096, encoded by SLCO4A1.
- HCO3- [extracellular] + Ursocholic acid; 3alpha,7beta,12alpha-Trihydroxy-5beta-cholan-24-oic acid; 3alpha,7beta,12alpha-Trihydroxy-5beta-cholanic acid; 7beta-Hydroxyisocholic acid; 7-Epicholic acid [cytosol] -> HCO3- [cytosol] + Ursocholic acid; 3alpha,7beta,12alpha-Trihydroxy-5beta-cholan-24-oic acid; 3alpha,7beta,12alpha-Trihydroxy-5beta-cholanic acid; 7beta-Hydroxyisocholic acid; 7-Epicholic acid [extracellular]. Ursocholic acid transport via bicarbonate countertransport (reversible), encoded by SLC51A.
- HCO3- [cytosol] + triiodothyronine [extracellular] -> HCO3- [extracellular] + triiodothyronine [cytosol]. HMR_6098, encoded by SLCO4A1.
- HCO3- [extracellular] + Ursodeoxycholic acid 3-sulfate [cytosol] -> HCO3- [cytosol] + Ursodeoxycholic acid 3-sulfate [extracellular]. Ursodeoxycholic acid 3-sulfate transport via bicarbonate countertransport (reversible), encoded by SLCO1B3.
- HCO3- [cytosol] + prostaglandin E2 [extracellular] -> HCO3- [extracellular] + prostaglandin E2 [cytosol]. HMR_6101, encoded by SLCO4A1 or SLCO3A1.
- HCO3- [extracellular] + ursodeoxycholate [cytosol] -> HCO3- [cytosol] + ursodeoxycholate [extracellular]. Ursodeoxycholic acid transport via bicarbonate countertransport (reversible), encoded by SLC51A.
- estrone 3-sulfate [extracellular] + HCO3- [cytosol] -> estrone 3-sulfate [cytosol] + HCO3- [extracellular]. HMR_6129, encoded by SLCO4A1 or SLCO3A1.
- 2 chloride [extracellular] + HCO3- [cytosol] -> 2 chloride [cytosol] + HCO3- [extracellular]. HMR_6532, encoded by SLC4A8 or SLC26A6.
- chloride [extracellular] + 2 HCO3- [cytosol] -> chloride [cytosol] + 2 HCO3- [extracellular]. HMR_6534, encoded by SLC26A2.
- estradiol-17beta 3-glucuronide [extracellular] + HCO3- [cytosol] -> estradiol-17beta 3-glucuronide [cytosol] + HCO3- [extracellular]. HMR_7651, encoded by SLCO4A1.
- ATP [cytosol] + estradiol-17beta 3-glucuronide [cytosol] + H2O [cytosol] -> ADP [cytosol] + estradiol-17beta 3-glucuronide [extracellular] + Pi [cytosol]. HMR_7650, encoded by ABCC4.
- estradiol-17beta 3-glucuronide [cytosol] -> estradiol-17beta 3-glucuronide [endoplasmic reticulum]. HMR_7649, encoded by SLCO4A1.
- estradiol-17beta 3-glucuronide [endoplasmic reticulum] -> estradiol-17beta 3-glucuronide [cytosol]. (reversible), encoded by SLCO4A1.
- ATP [cytosol] + estradiol-17beta 3-glucuronide [cytosol] + H2O [cytosol] -> ADP [cytosol] + estradiol-17beta 3-glucuronide [extracellular] + H+ [cytosol] + Pi [cytosol]. 17-Beta-D-Glucuronide Transport (ATP-Dependent), encoded by ABCC4.
- 2 HCO3- [cytosol] + oxalate [extracellular] -> 2 HCO3- [extracellular] + oxalate [cytosol]. HMR_7902, encoded by SLC26A1 or SLC26A2.
- 2 chloride [extracellular] + oxalate [cytosol] -> 2 chloride [cytosol] + oxalate [extracellular]. HMR_6531, encoded by SLC26A6.
- oxalate [cytosol] + 2 sulfate [extracellular] -> oxalate [extracellular] + 2 sulfate [cytosol]. HMR_8736, encoded by SLC26A6.